Organism: Bos taurus
Category: Metabolic

## Reactions and transport
1. NADH + Dihydroxyacetone phosphate + Hydrogen Ion => NAD + Glycerol 3-phosphate; enzyme: Glycerol-3-phosphate dehydrogenase [NAD(+)], cytoplasmic (GPD1)
2. Isoeicosanoyl-CoA + Glycerol 3-phosphate => Coenzyme A + LPA(i-20:0/0:0); enzyme: Dihydroxyacetone phosphate acyltransferase (GNPAT)
3. Transport: LPA(i-20:0/0:0) [Mitochondrial Outer Membrane] => LPA(i-20:0/0:0) [Endoplasmic Reticulum Membrane]
4. LPA(i-20:0/0:0) + Lauroyl-CoA => Coenzyme A + PA(i-20:0/12:0); enzyme: 1-acyl-sn-glycerol-3-phosphate acyltransferase alpha (AGPAT1)
5. Water + PA(i-20:0/12:0) => DG(i-20:0/12:0/0:0) + Phosphate; enzyme: Lipin 1 (LPIN1)
6. DG(i-20:0/12:0/0:0) + Isotetradecanoyl-CoA => Coenzyme A + TG(i-20:0/12:0/i-14:0); enzyme: Diacylglycerol O-acyltransferase 1 (DGAT1)

## Linked pathways
Glycolysis via Dihydroxyacetone phosphate

## Proteins
Glycerol-3-phosphate dehydrogenase [NAD(+)], cytoplasmic (GPD1, Q5EA88); Dihydroxyacetone phosphate acyltransferase (GNPAT, A4IF87); Lipin 1 (LPIN1, E1BPE8); Diacylglycerol O-acyltransferase 1 (DGAT1, Q8MK44); 1-acyl-sn-glycerol-3-phosphate acyltransferase alpha (AGPAT1, Q95JH2)

## Metabolites
Coenzyme A; DG(i-20:0/12:0/0:0); Dihydroxyacetone phosphate; Glycerol 3-phosphate; Hydrogen Ion; Isoeicosanoyl-CoA; Isotetradecanoyl-CoA; LPA(i-20:0/0:0); Lauroyl-CoA; NAD; NADH; PA(i-20:0/12:0); Phosphate; TG(i-20:0/12:0/i-14:0); Water

## Summary
A triglyceride (TG, triacylglycerol, TAG, or triacylglyceride) is an ester derived from glycerol and three fatty acids. Triglycerides are the main constituents of body fat in humans and other animals, as well as vegetable fat. They are also present in the blood to enable the bidirectional transference of adipose fat and blood glucose from the liver, and are a major component of human skin oils (Wikipedia). De novo biosynthesis of triglycerides is also known as the phosphatidic acid pathway, and it is mainly associated with the liver and adipose tissue. All membrane-localized enzymes are coloured dark green in the image. First, dihydroxyacetone phosphate (or glycerone phosphate) from glycolysis is used by the cytosolic enzyme glycerol-3-phosphate dehydrogenase [NAD(+)] to synthesize sn-glycerol 3-phosphate. Second, the mitochondrial outer membrane enzyme glycerol-3-phosphate acyltransferase esterifies an acyl-group to the sn-1 position of sn-glycerol 3-phosphate to form 1-acyl-sn-glycerol 3-phosphate (lysophosphatidic acid or LPA). The next three steps are localized to the endoplasmic reticulum membrane. The enzyme 1-acyl-sn-glycerol-3-phosphate acyltransferase converts LPA into phosphatidic acid (1,2-diacyl-sn-glycerol 3-phosphate) by esterifying an acyl-group to the sn-2 position of the glycerol backbone. Next, magnesium-dependent phosphatidate phosphatase catalyzes the conversion of phosphatidic acid into diacylglycerol. Last, the enzyme diacylglycerol O-acyltransferase synthesizes triacylglycerol from diacylglycerol and a fatty acyl-CoA.

Pathway: De Novo Triacylglycerol Biosynthesis TG(i-20:0/12:0/i-14:0) (SMP0111022, PW112065)